Lipopolysaccharide biosynthesis in Salmonella enterica subsp enterica serovar Dublin str UC16
Subsystem of AGORA2 Salmonella enterica subsp enterica serovar Dublin str UC16, a genome-scale metabolic model of Salmonella enterica subsp enterica serovar Dublin str UC16, version 2.01. It holds 30 reactions and 29 genes.

- D-Arabinose 5-phosphate + H2O + Phosphoenolpyruvate <=> 3-Deoxy-D-manno-octulosonate 8-phosphate + phosphate in the cytosol. 3-deoxy-D-manno-octulosonic-acid 8-phosphate synthease, reversible (EC 2.5.1.55), encoded by A670_RS26015.
- H2O + 3-Deoxy-D-manno-octulosonate 8-phosphate => 3-Deoxy-D-manno-2-octulosonate + phosphate in the cytosol. 3-deoxy-manno-octulosonate-8-phosphatase (EC 3.1.3.45), encoded by A670_RS23880.
- CTP + 3-Deoxy-D-manno-2-octulosonate => CMP-3-deoxy-D-manno-octulosonate + Diphosphate in the cytosol. 3-deoxy-manno-octulosonate cytidylyltransferase (EC 2.7.7.38), encoded by (WP_000011585.1 or A670_RS28955) or (WP_000922422.1 or A670_RS07540).
- CMP-3-deoxy-D-manno-octulosonate + KDO-lipid IV(A) <=> CMP + H+ + KDO(2)-lipid IV(A) in the cytosol. 3-deoxy-D-manno-octulosonic acid transferase (EC 2.4.99.13), no gene assigned.
- Dodecanoyl-ACP (n-C12:0ACP) + KDO(2)-lipid IV(A) => acyl carrier protein + KDO(2)-lipid IV(A) with laurate in the cytosol. Endotoxin Synthesis (lauroyl transferase) (EC 2.3.1.-), encoded by A670_RS19370 or A670_RS11380 or WP_000163977.1 or A670_RS15715.
- KDO(2)-lipid IV(A) with laurate + Myristoyl-ACP (n-C14:0ACP) => acyl carrier protein + KDO(2)-lipid (A) in the cytosol. Endotoxin Synthesis (myristoyl transferase) (EC 2.3.1.-), no gene assigned.
- ADP-L-glycero-D-manno-heptose + KDO(2)-lipid (A) => ADP + H+ + heptosyl-kdo2-lipidA in the cytosol. heptosyltransferase I (LPS core synthesis) (EC 2.4.1.-), encoded by A670_RS23345.
- ADP-L-glycero-D-manno-heptose + heptosyl-kdo2-lipidA => ADP + H+ + heptosyl-heptosyl-kdo2-lipidA in the cytosol. heptosyltransferase II (LPS core synthesis) (EC 2.4.1.-), encoded by A670_RS23340.
- ATP + heptosyl-heptosyl-kdo2-lipidA => ADP + H+ + phospho-heptosyl-heptosyl-kdo2-lipidA in the cytosol. LPS heptose kinase I (LPS core synthesis) (EC 2.7.1.166), encoded by A670_RS23390.
- ADP-L-glycero-D-manno-heptose + phospho-heptosyl-heptosyl-kdo2-lipidA => ADP + H+ + heptosyl-phospho-heptosyl-heptosyl-kdo2-lipidA in the cytosol. heptosyltransferase III (LPS core synthesis) (EC 2.4.1.-), encoded by A670_RS23400.
- ATP + heptosyl-phospho-heptosyl-heptosyl-kdo2-lipidA => ADP + H+ + phospho-heptosyl-phospho-heptosyl-heptosyl-kdo2-lipidA in the cytosol. LPS heptose kinase II (LPS core synthesis) (EC 2.7.1.167), encoded by A670_RS23365.
- CMP-3-deoxy-D-manno-octulosonate + phospho-heptosyl-phospho-heptosyl-heptosyl-kdo2-lipidA => CMP + H+ + kdo-phospho-heptosyl-phospho-heptosyl-heptosyl-kdo2-lipidA in the cytosol. 3-deoxy-D-manno-octulosonic acid transferase III (LPS core biosynthesis) (EC 2.4.99.12), no gene assigned.
- dTDP-L-rhamnose + kdo-phospho-heptosyl-phospho-heptosyl-heptosyl-kdo2-lipidA => dTDP + H+ + inner core oligosaccharide lipid A (E coli) in the cytosol. rhamnosyltransferase I (LPS core biosynthesis) (EC 2.4.1.-), no gene assigned.
- inner core oligosaccharide lipid A (E coli) + UDPglucose => glucosyl-inner core oligosaccharide lipid A + H+ + UDP in the cytosol. glucosyltransferase I (LPS core synthesis) (EC 2.4.1.-), encoded by A670_RS23395.
- glucosyl-inner core oligosaccharide lipid A + UDPglucose => galactosyl-glucosyl-inner core oligosaccharide lipid A + H+ + UDP in the cytosol. galactosyltransferase I (LPS core synthesis) (EC 2.4.1.-), encoded by A670_RS23380.
- galactosyl-glucosyl-inner core oligosaccharide lipid A + UDPglucose => glucosyl-galactosyl-glucosyl-inner core oligosaccharide lipid A + H+ + UDP in the cytosol. glucosyltransferase II (LPS core synthesis) (EC 2.4.1.-), no gene assigned.
- glucosyl-galactosyl-glucosyl-inner core oligosaccharide lipid A + UDPglucose => glucosyl-glucosyl-galactosyl-glucosyl-inner core oligosaccharide lipid A + H+ + UDP in the cytosol. glucosyltransferase III (LPS core synthesis) (EC 2.4.1.-), no gene assigned.
- ADP-L-glycero-D-manno-heptose + glucosyl-glucosyl-galactosyl-glucosyl-inner core oligosaccharide lipid A => ADP + core oligosaccharide lipid A + H+ in the cytosol. heptosyltransferase IV (LPS core synthesis) (EC 2.4.1.56), encoded by A670_RS23355.
- CMP-3-deoxy-D-manno-octulosonate + 2,3,23-Tetrakis(beta-hydroxymyristoyl)-D-glucosaminyl-1,6-beta-D-glucosamine 1,4-bisphosphate => CMP + H+ + KDO-lipid IV(A) in the cytosol. 3-deoxy-D-manno-octulosonic acid transferase (EC 2.4.99.12), no gene assigned.
- Sedoheptulose 7-phosphate <=> D-Glycero-D-manno-heptose 7-phosphate in the cytosol. sedoheptulose 7-phosphate isomerase (reversible) (EC 5.3.1.-), no gene assigned.
- ATP + D-Glycero-D-manno-heptose 7-phosphate => ADP + D-Glycero-D-manno-heptose 1,7-bisphosphate + H+ in the cytosol. D-glycero-D-manno-heptose 7-phosphate kinase (EC 2.7.1.167, 2.7.7.70), no gene assigned.
- D-Glycero-D-manno-heptose 1,7-bisphosphate + H2O => D-Glycero-D-manno-heptose 1-phosphate + phosphate in the cytosol. D-glycero-D-manno-heptose 1,7-bisphosphate phosphatase (EC 3.1.3.82, 3.1.3.83), encoded by A670_RS07665.
- ATP + D-Glycero-D-manno-heptose 1-phosphate + H+ => ADP-D-glycero-D-manno-heptose + Diphosphate in the cytosol. D-glycero-D-manno-hepose 1-phosphate adenyltransferase (EC 2.7.1.167, 2.7.7.70), no gene assigned.
- ADP-D-glycero-D-manno-heptose => ADP-L-glycero-D-manno-heptose in the cytosol. ADP-D-glycero-D-manno-heptose epimerase (EC 5.1.3.20), encoded by A670_RS23335.
- dTDP-4-dehydro-6-deoxy-L-mannose(2-) + H+ + NADPH <=> dTDP-L-rhamnose + NADP+ in the cytosol. dTDP-4-dehydrorhamnose reductase, reversible (EC 1.1.1.133), encoded by A670_RS20395 or A670_RS20395.
- H2O + UDP-3-O-(3-hydroxytetradecanoyl)-N-acetylglucosamine => Acetate + UDP-3-O-(3-hydroxytetradecanoyl)-D-glucosamine in the cytosol. UDP-3-O-acetylglucosamine deacetylase (EC 3.5.1.108), encoded by A670_RS19925 or WP_000595487.1.
- (R)-3-Hydroxytetradecanoyl-[acyl-carrier protein] + UDP-3-O-(3-hydroxytetradecanoyl)-D-glucosamine => acyl carrier protein + H+ + UDP-2,3-bis(3-hydroxytetradecanoyl)glucosamine in the cytosol. UDP-3-O-(3-hydroxymyristoyl)glucosamine acyltransferase (EC 2.3.1.191), encoded by A670_RS07560.
- 2,3-Bis(3-hydroxytetradecanoyl)-beta-D-glucosaminyl 1-phosphate + UDP-2,3-bis(3-hydroxytetradecanoyl)glucosamine => H+ + Lipid A Disaccharide + UDP in the cytosol. Lipid A disaccaride synthase (EC 2.4.1.182), encoded by A670_RS07575 or WP_000741216.1.
- ATP + Lipid A Disaccharide => ADP + H+ + 2,3,23-Tetrakis(beta-hydroxymyristoyl)-D-glucosaminyl-1,6-beta-D-glucosamine 1,4-bisphosphate in the cytosol. Tetraacyldisaccharide 4kinase (EC 2.7.1.130), encoded by WP_000561699.1 or A670_RS28940.
- H2O + UDP-2,3-bis(3-hydroxytetradecanoyl)glucosamine => 2 H+ + 2,3-Bis(3-hydroxytetradecanoyl)-beta-D-glucosaminyl 1-phosphate + UMP in the cytosol. UDP-sugar hydrolase (EC 3.6.1.45), encoded by A670_RS08335.